Pathway: Metabolic pathways - Aspergillus clavatus (part 1 of 10)
KEGG pathway act01100
Organism: Aspergillus clavatus (Eukaryotes > Fungi > Ascomycetes > Eurotiomycetes)
The steps and any description are KEGG's general ones. This genome's genes are matched to them by orthology.
Class: Pathway map

[Fatty acid biosynthesis, elongation (module M00083, complete in this genome)]
Step 1: Acetyl-[acyl-carrier protein] + Malonyl-[acyl-carrier protein] <=> Acetoacetyl-[acp]. Acetyl-[acyl-carrier protein] + Malonyl-[acyl-carrier protein] <=> Acetoacetyl-[acp] + CO2 + Acyl-carrier protein (R04355, EC 2.3.1.179, 2.3.1.86). Catalysed by fatty acid synthase subunit alpha, fungi type: ACLA_060590, ACLA_093750; 3-oxoacyl-[acyl-carrier-protein] synthase II: ACLA_068580.
Step 2: Acetoacetyl-[acp] <=> (3R)-3-Hydroxybutanoyl-[acyl-carrier protein]. (3R)-3-Hydroxybutanoyl-[acyl-carrier protein] + NADP+ <=> Acetoacetyl-[acp] + NADPH + H+ (R04533, EC 1.1.1.100, 2.3.1.86). Catalysed by 3-oxoacyl-[acyl-carrier protein] reductase: ACLA_006690, ACLA_021040, ACLA_038440, ACLA_043650, ACLA_076470; fatty acid synthase subunit alpha, fungi type: ACLA_060590, ACLA_093750.
Step 3: (3R)-3-Hydroxybutanoyl-[acyl-carrier protein] <=> But-2-enoyl-[acyl-carrier protein]. (3R)-3-Hydroxybutanoyl-[acyl-carrier protein] <=> But-2-enoyl-[acyl-carrier protein] + H2O (R04428, EC 2.3.1.86). Catalysed by fatty acid synthase subunit beta, fungi type: ACLA_060580, ACLA_093760.
Step 4: But-2-enoyl-[acyl-carrier protein] <=> Butyryl-[acp]. Butyryl-[acp] + NADP+ <=> But-2-enoyl-[acyl-carrier protein] + NADPH + H+ (R04430, EC 2.3.1.86, 1.3.1.-). Catalysed by fatty acid synthase subunit beta, fungi type: ACLA_060580, ACLA_093760; mitochondrial enoyl-[acyl-carrier protein] reductase / trans-2-enoyl-CoA reductase: ACLA_060640.
Step 5: Butyryl-[acp] + Malonyl-[acyl-carrier protein] <=> 3-Oxohexanoyl-[acp]. Butyryl-[acp] + Malonyl-[acyl-carrier protein] <=> 3-Oxohexanoyl-[acp] + CO2 + Acyl-carrier protein (R04952, EC 2.3.1.179, 2.3.1.86). Catalysed by fatty acid synthase subunit alpha, fungi type: ACLA_060590, ACLA_093750; 3-oxoacyl-[acyl-carrier-protein] synthase II: ACLA_068580.
Step 6: 3-Oxohexanoyl-[acp] <=> (3R)-3-Hydroxyhexanoyl-[acyl-carrier protein]. (3R)-3-Hydroxyhexanoyl-[acyl-carrier protein] + NADP+ <=> 3-Oxohexanoyl-[acp] + NADPH + H+ (R04953, EC 1.1.1.100, 2.3.1.86). Catalysed by 3-oxoacyl-[acyl-carrier protein] reductase: ACLA_006690, ACLA_021040, ACLA_038440, ACLA_043650, ACLA_076470; fatty acid synthase subunit alpha, fungi type: ACLA_060590, ACLA_093750.
Step 7: (3R)-3-Hydroxyhexanoyl-[acyl-carrier protein] <=> trans-Hex-2-enoyl-[acp]. (3R)-3-Hydroxyhexanoyl-[acyl-carrier protein] <=> trans-Hex-2-enoyl-[acp] + H2O (R04954, EC 2.3.1.86). Catalysed by fatty acid synthase subunit beta, fungi type: ACLA_060580, ACLA_093760.
Step 8: trans-Hex-2-enoyl-[acp] <=> Hexanoyl-[acp]. Hexanoyl-[acp] + NADP+ <=> trans-Hex-2-enoyl-[acp] + NADPH + H+ (R04956, EC 2.3.1.86, 1.3.1.-). Catalysed by fatty acid synthase subunit beta, fungi type: ACLA_060580, ACLA_093760; mitochondrial enoyl-[acyl-carrier protein] reductase / trans-2-enoyl-CoA reductase: ACLA_060640.
Step 9: Hexanoyl-[acp] + Malonyl-[acyl-carrier protein] <=> 3-Oxooctanoyl-[acp]. Hexanoyl-[acp] + Malonyl-[acyl-carrier protein] <=> 3-Oxooctanoyl-[acp] + CO2 + Acyl-carrier protein (R04957, EC 2.3.1.179, 2.3.1.86). Catalysed by fatty acid synthase subunit alpha, fungi type: ACLA_060590, ACLA_093750; 3-oxoacyl-[acyl-carrier-protein] synthase II: ACLA_068580.
Step 10: 3-Oxooctanoyl-[acp] <=> (3R)-3-Hydroxyoctanoyl-[acyl-carrier protein]. (3R)-3-Hydroxyoctanoyl-[acyl-carrier protein] + NADP+ <=> 3-Oxooctanoyl-[acp] + NADPH + H+ (R04536, EC 1.1.1.100, 2.3.1.86). Catalysed by 3-oxoacyl-[acyl-carrier protein] reductase: ACLA_006690, ACLA_021040, ACLA_038440, ACLA_043650, ACLA_076470; fatty acid synthase subunit alpha, fungi type: ACLA_060590, ACLA_093750.
Step 11: (3R)-3-Hydroxyoctanoyl-[acyl-carrier protein] <=> trans-Oct-2-enoyl-[acp]. (3R)-3-Hydroxyoctanoyl-[acyl-carrier protein] <=> trans-Oct-2-enoyl-[acp] + H2O (R04537, EC 2.3.1.86). Catalysed by fatty acid synthase subunit beta, fungi type: ACLA_060580, ACLA_093760.
Step 12: trans-Oct-2-enoyl-[acp] <=> Octanoyl-[acp]. Octanoyl-[acp] + NADP+ <=> trans-Oct-2-enoyl-[acp] + NADPH + H+ (R04959, EC 2.3.1.86, 1.3.1.-). Catalysed by fatty acid synthase subunit beta, fungi type: ACLA_060580, ACLA_093760; mitochondrial enoyl-[acyl-carrier protein] reductase / trans-2-enoyl-CoA reductase: ACLA_060640.
Step 13: Octanoyl-[acp] + Malonyl-[acyl-carrier protein] <=> 3-Oxodecanoyl-[acp]. Octanoyl-[acp] + Malonyl-[acyl-carrier protein] <=> 3-Oxodecanoyl-[acp] + CO2 + Acyl-carrier protein (R04960, EC 2.3.1.179, 2.3.1.86). Catalysed by fatty acid synthase subunit alpha, fungi type: ACLA_060590, ACLA_093750; 3-oxoacyl-[acyl-carrier-protein] synthase II: ACLA_068580.
Step 14: 3-Oxodecanoyl-[acp] <=> (3R)-3-Hydroxydecanoyl-[acyl-carrier protein]. (3R)-3-Hydroxydecanoyl-[acyl-carrier protein] + NADP+ <=> 3-Oxodecanoyl-[acp] + NADPH (R04534, EC 1.1.1.100, 2.3.1.86). Catalysed by 3-oxoacyl-[acyl-carrier protein] reductase: ACLA_006690, ACLA_021040, ACLA_038440, ACLA_043650, ACLA_076470; fatty acid synthase subunit alpha, fungi type: ACLA_060590, ACLA_093750.
Step 15: (3R)-3-Hydroxydecanoyl-[acyl-carrier protein] <=> trans-Dec-2-enoyl-[acp]. (3R)-3-Hydroxydecanoyl-[acyl-carrier protein] <=> trans-Dec-2-enoyl-[acp] + H2O (R04535, EC 2.3.1.86). Catalysed by fatty acid synthase subunit beta, fungi type: ACLA_060580, ACLA_093760.
Step 16: trans-Dec-2-enoyl-[acp] <=> Decanoyl-[acp]. Decanoyl-[acp] + NADP+ <=> trans-Dec-2-enoyl-[acp] + NADPH + H+ (R04962, EC 2.3.1.86, 1.3.1.-). Catalysed by fatty acid synthase subunit beta, fungi type: ACLA_060580, ACLA_093760; mitochondrial enoyl-[acyl-carrier protein] reductase / trans-2-enoyl-CoA reductase: ACLA_060640.
Step 17: Decanoyl-[acp] + Malonyl-[acyl-carrier protein] <=> 3-Oxododecanoyl-[acp]. Decanoyl-[acp] + Malonyl-[acyl-carrier protein] <=> 3-Oxododecanoyl-[acp] + CO2 + Acyl-carrier protein (R04963, EC 2.3.1.179, 2.3.1.86). Catalysed by fatty acid synthase subunit alpha, fungi type: ACLA_060590, ACLA_093750; 3-oxoacyl-[acyl-carrier-protein] synthase II: ACLA_068580.
Step 18: 3-Oxododecanoyl-[acp] <=> (3R)-3-Hydroxydodecanoyl-[acyl-carrier protein]. (3R)-3-Hydroxydodecanoyl-[acyl-carrier protein] + NADP+ <=> 3-Oxododecanoyl-[acp] + NADPH + H+ (R04964, EC 1.1.1.100, 2.3.1.86). Catalysed by 3-oxoacyl-[acyl-carrier protein] reductase: ACLA_006690, ACLA_021040, ACLA_038440, ACLA_043650, ACLA_076470; fatty acid synthase subunit alpha, fungi type: ACLA_060590, ACLA_093750.
Step 19: (3R)-3-Hydroxydodecanoyl-[acyl-carrier protein] <=> trans-Dodec-2-enoyl-[acp]. (3R)-3-Hydroxydodecanoyl-[acyl-carrier protein] <=> trans-Dodec-2-enoyl-[acp] + H2O (R04965, EC 2.3.1.86). Catalysed by fatty acid synthase subunit beta, fungi type: ACLA_060580, ACLA_093760.
Step 20: trans-Dodec-2-enoyl-[acp] <=> Dodecanoyl-[acyl-carrier protein]. Dodecanoyl-[acyl-carrier protein] + NADP+ <=> trans-Dodec-2-enoyl-[acp] + NADPH + H+ (R04725, EC 2.3.1.86, 1.3.1.-). Catalysed by fatty acid synthase subunit beta, fungi type: ACLA_060580, ACLA_093760; mitochondrial enoyl-[acyl-carrier protein] reductase / trans-2-enoyl-CoA reductase: ACLA_060640.
Step 21: Dodecanoyl-[acyl-carrier protein] + Malonyl-[acyl-carrier protein] <=> 3-Oxotetradecanoyl-[acp]. Dodecanoyl-[acyl-carrier protein] + Malonyl-[acyl-carrier protein] <=> 3-Oxotetradecanoyl-[acp] + CO2 + Acyl-carrier protein (R04726, EC 2.3.1.179, 2.3.1.86). Catalysed by fatty acid synthase subunit alpha, fungi type: ACLA_060590, ACLA_093750; 3-oxoacyl-[acyl-carrier-protein] synthase II: ACLA_068580.
Step 22: 3-Oxotetradecanoyl-[acp] <=> (3R)-3-Hydroxytetradecanoyl-[acyl-carrier protein]. (3R)-3-Hydroxytetradecanoyl-[acyl-carrier protein] + NADP+ <=> 3-Oxotetradecanoyl-[acp] + NADPH + H+ (R04566, EC 1.1.1.100, 2.3.1.86). Catalysed by 3-oxoacyl-[acyl-carrier protein] reductase: ACLA_006690, ACLA_021040, ACLA_038440, ACLA_043650, ACLA_076470; fatty acid synthase subunit alpha, fungi type: ACLA_060590, ACLA_093750.
Step 23: (3R)-3-Hydroxytetradecanoyl-[acyl-carrier protein] <=> trans-Tetradec-2-enoyl-[acp]. (3R)-3-Hydroxytetradecanoyl-[acyl-carrier protein] <=> trans-Tetradec-2-enoyl-[acp] + H2O (R04568, EC 2.3.1.86). Catalysed by fatty acid synthase subunit beta, fungi type: ACLA_060580, ACLA_093760.
Step 24: trans-Tetradec-2-enoyl-[acp] <=> Tetradecanoyl-[acp]. Tetradecanoyl-[acp] + NADP+ <=> trans-Tetradec-2-enoyl-[acp] + NADPH + H+ (R04967, EC 2.3.1.86, 1.3.1.-). Catalysed by fatty acid synthase subunit beta, fungi type: ACLA_060580, ACLA_093760; mitochondrial enoyl-[acyl-carrier protein] reductase / trans-2-enoyl-CoA reductase: ACLA_060640.
Step 25: Tetradecanoyl-[acp] + Malonyl-[acyl-carrier protein] <=> 3-Oxohexadecanoyl-[acp]. Tetradecanoyl-[acp] + Malonyl-[acyl-carrier protein] <=> 3-Oxohexadecanoyl-[acp] + CO2 + Acyl-carrier protein (R04968, EC 2.3.1.179, 2.3.1.86). Catalysed by fatty acid synthase subunit alpha, fungi type: ACLA_060590, ACLA_093750; 3-oxoacyl-[acyl-carrier-protein] synthase II: ACLA_068580.
Step 26: 3-Oxohexadecanoyl-[acp] <=> (3R)-3-Hydroxypalmitoyl-[acyl-carrier protein]. (3R)-3-Hydroxypalmitoyl-[acyl-carrier protein] + NADP+ <=> 3-Oxohexadecanoyl-[acp] + NADPH + H+ (R04543, EC 1.1.1.100, 2.3.1.86). Catalysed by 3-oxoacyl-[acyl-carrier protein] reductase: ACLA_006690, ACLA_021040, ACLA_038440, ACLA_043650, ACLA_076470; fatty acid synthase subunit alpha, fungi type: ACLA_060590, ACLA_093750.
Step 27: (3R)-3-Hydroxypalmitoyl-[acyl-carrier protein] <=> trans-Hexadec-2-enoyl-[acp]. (3R)-3-Hydroxypalmitoyl-[acyl-carrier protein] <=> trans-Hexadec-2-enoyl-[acp] + H2O (R04544, EC 2.3.1.86). Catalysed by fatty acid synthase subunit beta, fungi type: ACLA_060580, ACLA_093760.
Step 28: trans-Hexadec-2-enoyl-[acp] <=> Hexadecanoyl-[acp]. Hexadecanoyl-[acp] + NADP+ <=> trans-Hexadec-2-enoyl-[acp] + NADPH + H+ (R04970, EC 2.3.1.86, 1.3.1.-). Catalysed by fatty acid synthase subunit beta, fungi type: ACLA_060580, ACLA_093760; mitochondrial enoyl-[acyl-carrier protein] reductase / trans-2-enoyl-CoA reductase: ACLA_060640.

[Ergocalciferol biosynthesis, FPP => ergosterol/ergocalciferol (module M00102, complete in this genome)]
Step 1: trans,trans-Farnesyl diphosphate <=> Presqualene diphosphate. 2 trans,trans-Farnesyl diphosphate <=> Diphosphate + Presqualene diphosphate (R00702, EC 2.5.1.21). Catalysed by farnesyl-diphosphate farnesyltransferase: ACLA_066340.
Step 2: Presqualene diphosphate <=> Squalene. Presqualene diphosphate + NADPH + H+ <=> Diphosphate + Squalene + NADP+ (R02872, EC 2.5.1.21). Catalysed by farnesyl-diphosphate farnesyltransferase: ACLA_066340.
Step 3: Squalene <=> (S)-2,3-Epoxysqualene. Squalene + Oxygen + [Reduced NADPH---hemoprotein reductase] <=> (S)-2,3-Epoxysqualene + [Oxidized NADPH---hemoprotein reductase] + H2O (R02874, EC 1.14.14.17). Catalysed by squalene monooxygenase: ACLA_012730.
Step 4: (S)-2,3-Epoxysqualene <=> Lanosterol (R03199, EC 5.4.99.7). Catalysed by lanosterol synthase: ACLA_001090.
Step 5: Lanosterol <=> 4,4-Dimethyl-5alpha-cholesta-8,14,24-trien-3beta-ol. Lanosterol + 3 [Reduced NADPH---hemoprotein reductase] + 3 Oxygen <=> 4,4-Dimethyl-5alpha-cholesta-8,14,24-trien-3beta-ol + Formate + 3 [Oxidized NADPH---hemoprotein reductase] + 4 H2O (R05640, EC 1.14.14.154). Catalysed by sterol 14alpha-demethylase: ACLA_005420, ACLA_046180.
Step 6: 4,4-Dimethyl-5alpha-cholesta-8,14,24-trien-3beta-ol <=> 14-Demethyllanosterol. 14-Demethyllanosterol + NADP+ <=> 4,4-Dimethyl-5alpha-cholesta-8,14,24-trien-3beta-ol + NADPH + H+ (R05639, EC 1.3.1.70). Catalysed by Delta14-sterol reductase: ACLA_028880, ACLA_053310.
Step 7: 14-Demethyllanosterol <=> 4alpha-Methylzymosterol-4-carboxylate. 14-Demethyllanosterol + 6 Ferrocytochrome b5 + 3 Oxygen + 6 H+ <=> 4alpha-Methylzymosterol-4-carboxylate + 6 Ferricytochrome b5 + 4 H2O (R07509, EC 1.14.18.9). Catalysed by methylsterol monooxygenase: ACLA_043620, ACLA_067970.
Step 8: 4alpha-Methylzymosterol-4-carboxylate <=> 3-Keto-4-methylzymosterol. 4alpha-Methylzymosterol-4-carboxylate + NADP+ <=> 3-Keto-4-methylzymosterol + NADPH + H+ + CO2 (R07494, EC 1.1.1.170). Catalysed by sterol-4alpha-carboxylate 3-dehydrogenase (decarboxylating): ACLA_072440, ACLA_081520.
Step 9: 3-Keto-4-methylzymosterol <=> 4alpha-Methylzymosterol. 3-Keto-4-methylzymosterol + NADPH + H+ <=> 4alpha-Methylzymosterol + NADP+ (R07495, EC 1.1.1.270). Catalysed by 3-keto steroid reductase: ACLA_050580.
Step 10: 4alpha-Methylzymosterol <=> 4alpha-Carboxy-5alpha-cholesta-8,24-dien-3beta-ol. 4alpha-Methylzymosterol + 6 Ferrocytochrome b5 + 3 Oxygen + 6 H+ <=> 4alpha-Carboxy-5alpha-cholesta-8,24-dien-3beta-ol + 6 Ferricytochrome b5 + 4 H2O (R12403, EC 1.14.18.9). Catalysed by methylsterol monooxygenase: ACLA_043620, ACLA_067970.
Step 11: 4alpha-Carboxy-5alpha-cholesta-8,24-dien-3beta-ol <=> Zymosterone. 4alpha-Carboxy-5alpha-cholesta-8,24-dien-3beta-ol + NADP+ <=> Zymosterone + NADPH + H+ + CO2 (R12404, EC 1.1.1.170). Catalysed by sterol-4alpha-carboxylate 3-dehydrogenase (decarboxylating): ACLA_072440, ACLA_081520.
Step 12: Zymosterone <=> Zymosterol. Zymosterone + NADPH + H+ <=> Zymosterol + NADP+ (R12405, EC 1.1.1.270). Catalysed by 3-keto steroid reductase: ACLA_050580.
Step 13: Zymosterol <=> Fecosterol. S-Adenosyl-L-methionine + Zymosterol <=> S-Adenosyl-L-homocysteine + Fecosterol (R04427, EC 2.1.1.41). Catalysed by sterol 24-C-methyltransferase: ACLA_048560, ACLA_054780.
Step 14: Fecosterol <=> Episterol (R07497). Catalysed by C-8 sterol isomerase: ACLA_029950.
Step 15: Episterol <=> 5-Dehydroepisterol. Episterol + 2 Ferrocytochrome b5 + Oxygen + 2 H+ <=> 5-Dehydroepisterol + 2 Ferricytochrome b5 + 2 H2O (R07491, EC 1.14.19.20). Catalysed by Delta7-sterol 5-desaturase: ACLA_020750, ACLA_095400.
Step 16: 5-Dehydroepisterol <=> Ergosta-5,7,22,24(28)-tetraen-3beta-ol. 5-Dehydroepisterol + NADPH + H+ + Oxygen <=> Ergosta-5,7,22,24(28)-tetraen-3beta-ol + NADP+ + 2 H2O (R07506, EC 1.14.19.41). Catalysed by sterol 22-desaturase: ACLA_008020, ACLA_030640.
Step 17: Ergosta-5,7,22,24(28)-tetraen-3beta-ol <=> Ergosterol. Ergosterol + NADP+ <=> Ergosta-5,7,22,24(28)-tetraen-3beta-ol + NADPH + H+ (R05641, EC 1.3.1.71). Catalysed by Delta24(24(1))-sterol reductase: ACLA_017250, ACLA_027450.
Step 18: Ergosterol <=> Vitamin D2. Ergosterol + hn <=> Vitamin D2 (R03677). Non-enzymatic.

[N-glycan precursor biosynthesis (module M00055, complete in this genome)]
Step 1: Dolichyl phosphate <=> N-Acetyl-D-glucosaminyldiphosphodolichol. UDP-N-acetyl-alpha-D-glucosamine + Dolichyl phosphate <=> UMP + N-Acetyl-D-glucosaminyldiphosphodolichol (R05969, EC 2.7.8.15). Catalysed by UDP-N-acetylglucosamine--dolichyl-phosphate N-acetylglucosaminephosphotransferase: ACLA_070210.
Step 2: N-Acetyl-D-glucosaminyldiphosphodolichol <=> N,N'-Chitobiosyldiphosphodolichol. UDP-N-acetyl-D-glucosamine + N-Acetyl-D-glucosaminyldiphosphodolichol <=> UDP + N,N'-Chitobiosyldiphosphodolichol (R05970, EC 2.4.1.141). Catalysed by beta-1,4-N-acetylglucosaminyltransferase: ACLA_052390; beta-1,4-N-acetylglucosaminyltransferase: ACLA_088720.
Step 3: N,N'-Chitobiosyldiphosphodolichol <=> (GlcNAc)2 (Man)1 (PP-Dol)1. GDP-D-mannose + N,N'-Chitobiosyldiphosphodolichol <=> GDP + G00003 (R05972, EC 2.4.1.142). Catalysed by beta-1,4-mannosyltransferase: ACLA_087290.
Step 4: (GlcNAc)2 (Man)1 (PP-Dol)1 <=> (GlcNAc)2 (Man)2 (PP-Dol)1. GDP-D-mannose + G00003 <=> GDP + G00004 (R05973, EC 2.4.1.132). Catalysed by alpha-1,3/alpha-1,6-mannosyltransferase: ACLA_016180.
Step 5: (GlcNAc)2 (Man)2 (PP-Dol)1 <=> (GlcNAc)2 (Man)3 (PP-Dol)1. GDP-D-mannose + G00004 <=> GDP + G00005 (R06238, EC 2.4.1.257). Catalysed by alpha-1,3/alpha-1,6-mannosyltransferase: ACLA_016180.
Step 6: (GlcNAc)2 (Man)3 (PP-Dol)1 <=> (GlcNAc)2 (Man)4 (PP-Dol)1. G00005 + GDP-D-mannose <=> G10526 + GDP (R06127, EC 2.4.1.131). Catalysed by alpha-1,2-mannosyltransferase: ACLA_027680.
Step 7: (GlcNAc)2 (Man)4 (PP-Dol)1 <=> (GlcNAc)2 (Man)5 (PP-Dol)1. G10526 + GDP-D-mannose <=> G00006 + GDP (R06128, EC 2.4.1.131). Catalysed by alpha-1,2-mannosyltransferase: ACLA_027680.
Step 8: (GlcNAc)2 (Man)5 (PP-Dol)1 <=> (GlcNAc)2 (Man)6 (PP-Dol)1. Dolichyl phosphate D-mannose + G00006 <=> Dolichyl phosphate + G10595 (R06258, EC 2.4.1.258). Catalysed by alpha-1,3-mannosyltransferase: ACLA_015020.
Step 9: (GlcNAc)2 (Man)6 (PP-Dol)1 <=> (GlcNAc)2 (Man)7 (PP-Dol)1. Dolichyl phosphate D-mannose + G10595 <=> Dolichyl phosphate + G10596 (R06259, EC 2.4.1.259). Catalysed by alpha-1,2-mannosyltransferase: ACLA_021590.
Step 10: (GlcNAc)2 (Man)7 (PP-Dol)1 <=> (GlcNAc)2 (Man)8 (PP-Dol)1. Dolichyl phosphate D-mannose + G10596 <=> Dolichyl phosphate + G10597 (R06260, EC 2.4.1.260). Catalysed by alpha-1,6-mannosyltransferase: ACLA_051860.
Step 11: (GlcNAc)2 (Man)8 (PP-Dol)1 <=> (GlcNAc)2 (Man)9 (PP-Dol)1. Dolichyl phosphate D-mannose + G10597 <=> Dolichyl phosphate + G00007 (R06261, EC 2.4.1.261). Catalysed by alpha-1,2-mannosyltransferase: ACLA_021590.
Step 12: From the substrate of step 1: Dolichyl phosphate <=> Dolichyl beta-D-glucosyl phosphate. UDP-glucose + Dolichyl phosphate <=> UDP + Dolichyl beta-D-glucosyl phosphate (R01005, EC 2.4.1.117). Catalysed by dolichyl-phosphate beta-glucosyltransferase: ACLA_012300.
Step 13: Dolichyl beta-D-glucosyl phosphate + (GlcNAc)2 (Man)9 (PP-Dol)1 <=> (Glc)1 (GlcNAc)2 (Man)9 (PP-Dol)1. Dolichyl D-glucosyl phosphate + G00007 <=> Dolichyl phosphate + G10598 (R06262, EC 2.4.1.267). Catalysed by alpha-1,3-glucosyltransferase: ACLA_035660.
Step 14: (Glc)1 (GlcNAc)2 (Man)9 (PP-Dol)1 <=> (Glc)2 (GlcNAc)2 (Man)9 (PP-Dol)1. Dolichyl D-glucosyl phosphate + G10598 <=> Dolichyl phosphate + G10599 (R06263, EC 2.4.1.265). Catalysed by alpha-1,3-glucosyltransferase: ACLA_075700.
Step 15: (Glc)2 (GlcNAc)2 (Man)9 (PP-Dol)1 <=> (Glc)3 (GlcNAc)2 (Man)9 (PP-Dol)1. Dolichyl D-glucosyl phosphate + G10599 <=> Dolichyl phosphate + G00008 (R06264, EC 2.4.1.256). Catalysed by alpha-1,2-glucosyltransferase: ACLA_070040.

[Citrate cycle (TCA cycle, Krebs cycle) (module M00009, complete in this genome)]
Step 1: Acetyl-CoA + Oxaloacetate <=> Citrate. Citrate + CoA <=> Acetyl-CoA + H2O + Oxaloacetate (R00351, EC 2.3.3.1, 2.3.3.5). Catalysed by citrate synthase: ACLA_000930, ACLA_074260; 2-methylcitrate synthase: ACLA_096950.
Step 2: Citrate <=> Isocitrate. Citrate <=> cis-Aconitate + H2O (R01325, EC 4.2.1.3). Catalysed by aconitate hydratase: ACLA_086180. Then: Isocitrate <=> cis-Aconitate + H2O (R01900, EC 4.2.1.3). Catalysed by aconitate hydratase: ACLA_086180. Alternatively: Citrate <=> Isocitrate (R01324, EC 4.2.1.3). Catalysed by aconitate hydratase: ACLA_086180.
Step 3: Isocitrate <=> 2-Oxoglutarate. Isocitrate + NADP+ <=> Oxalosuccinate + NADPH + H+ (R01899, EC 1.1.1.42). Catalysed by isocitrate dehydrogenase: ACLA_036650. Then: Oxalosuccinate <=> 2-Oxoglutarate + CO2 (R00268, EC 1.1.1.42). Catalysed by isocitrate dehydrogenase: ACLA_036650. Alternatively: Isocitrate + NADP+ <=> 2-Oxoglutarate + CO2 + NADPH + H+ (R00267, EC 1.1.1.42). Catalysed by isocitrate dehydrogenase: ACLA_036650. Alternatively: Isocitrate + NAD+ <=> 2-Oxoglutarate + CO2 + NADH + H+ (R00709, EC 1.1.1.41). Catalysed by isocitrate dehydrogenase (NAD+): ACLA_022670, ACLA_088150.
Step 4: 2-Oxoglutarate + Enzyme N6-(lipoyl)lysine => [Dihydrolipoyllysine-residue succinyltransferase] S-succinyldihydrolipoyllysine. 2-Oxoglutarate + Thiamin diphosphate <=> 3-Carboxy-1-hydroxypropyl-ThPP + CO2 (R00621, EC 1.2.4.2). Catalysed by 2-oxoglutarate dehydrogenase E1 component: ACLA_050720. Then: 3-Carboxy-1-hydroxypropyl-ThPP + Enzyme N6-(lipoyl)lysine <=> [Dihydrolipoyllysine-residue succinyltransferase] S-succinyldihydrolipoyllysine + Thiamin diphosphate (R03316, EC 1.2.4.2). Catalysed by 2-oxoglutarate dehydrogenase E1 component: ACLA_050720. Alternatively: 2-Oxoglutarate + Enzyme N6-(lipoyl)lysine <=> [Dihydrolipoyllysine-residue succinyltransferase] S-succinyldihydrolipoyllysine + CO2 (R01700, EC 1.2.4.2). Catalysed by 2-oxoglutarate dehydrogenase E1 component: ACLA_050720.
Step 5: [Dihydrolipoyllysine-residue succinyltransferase] S-succinyldihydrolipoyllysine => Succinyl-CoA + Enzyme N6-(dihydrolipoyl)lysine. Succinyl-CoA + Enzyme N6-(dihydrolipoyl)lysine <=> CoA + [Dihydrolipoyllysine-residue succinyltransferase] S-succinyldihydrolipoyllysine (R02570, EC 2.3.1.61). Catalysed by 2-oxoglutarate dehydrogenase E2 component (dihydrolipoamide succinyltransferase): ACLA_033390.
Step 6: Enzyme N6-(dihydrolipoyl)lysine <=> Enzyme N6-(lipoyl)lysine. Enzyme N6-(dihydrolipoyl)lysine + NAD+ <=> Enzyme N6-(lipoyl)lysine + NADH + H+ (R07618, EC 1.8.1.4). Catalysed by dihydrolipoyl dehydrogenase: ACLA_092730.
Step 7: Succinyl-CoA <=> Succinate. GTP + Succinate + CoA <=> GDP + Orthophosphate + Succinyl-CoA (R00432, EC 6.2.1.4). Catalysed by succinyl-CoA synthetase alpha subunit: ACLA_009460, ACLA_024680; succinyl-CoA synthetase beta subunit: ACLA_053840, ACLA_078590. Alternatively: ITP + Succinate + CoA <=> IDP + Orthophosphate + Succinyl-CoA (R00727, EC 6.2.1.4). Catalysed by succinyl-CoA synthetase alpha subunit: ACLA_009460, ACLA_024680; succinyl-CoA synthetase beta subunit: ACLA_053840, ACLA_078590.
Step 8: Succinate <=> Fumarate. Quinone + Succinate <=> Hydroquinone + Fumarate (R02164, EC 1.3.5.1). Catalysed by succinate dehydrogenase (ubiquinone) flavoprotein subunit: ACLA_035740; succinate dehydrogenase (ubiquinone) iron-sulfur subunit: ACLA_013460; succinate dehydrogenase (ubiquinone) cytochrome b560 subunit: ACLA_010860; succinate dehydrogenase (ubiquinone) membrane anchor subunit: ACLA_019770.
Step 9: Fumarate <=> (S)-Malate. (S)-Malate <=> Fumarate + H2O (R01082, EC 4.2.1.2). Catalysed by fumarate hydratase, class II: ACLA_098000.
Step 10: (S)-Malate <=> Oxaloacetate. (S)-Malate + NAD+ <=> Oxaloacetate + NADH + H+ (R00342, EC 1.1.1.37). Catalysed by malate dehydrogenase: ACLA_007430, ACLA_095320.

[Pentose phosphate pathway (Pentose phosphate cycle) (module M00004, complete in this genome)]
Step 1: beta-D-Glucose 6-phosphate <=> D-Glucono-1,5-lactone 6-phosphate. beta-D-Glucose 6-phosphate + NADP+ <=> D-Glucono-1,5-lactone 6-phosphate + NADPH + H+ (R02736, EC 1.1.1.363, 1.1.1.49). Catalysed by glucose-6-phosphate 1-dehydrogenase: ACLA_036450. Alternatively: beta-D-Glucose 6-phosphate + NAD+ <=> D-Glucono-1,5-lactone 6-phosphate + NADH + H+ (R10907, EC 1.1.1.363). Catalysed by glucose-6-phosphate 1-dehydrogenase: ACLA_036450.
Step 2: D-Glucono-1,5-lactone 6-phosphate <=> 6-Phospho-D-gluconate. D-Glucono-1,5-lactone 6-phosphate + H2O <=> 6-Phospho-D-gluconate (R02035, EC 3.1.1.31). Catalysed by 6-phosphogluconolactonase: ACLA_031450.
Step 3: 6-Phospho-D-gluconate <=> D-Ribulose 5-phosphate. 6-Phospho-D-gluconate + NADP+ <=> D-Ribulose 5-phosphate + CO2 + NADPH + H+ (R01528, EC 1.1.1.44). Catalysed by 6-phosphogluconate dehydrogenase: ACLA_082590, ACLA_083680. Alternatively: 6-Phospho-D-gluconate + NAD+ <=> D-Ribulose 5-phosphate + CO2 + NADH + H+ (R10221, EC 1.1.1.343). Catalysed by 6-phosphogluconate dehydrogenase: ACLA_082590, ACLA_083680.
Step 4: D-Ribulose 5-phosphate <=> D-Xylulose 5-phosphate (R01529, EC 5.1.3.1). Catalysed by ribulose-phosphate 3-epimerase: ACLA_074170.
Step 5: From the product of step 3: D-Ribulose 5-phosphate <=> D-Ribose 5-phosphate. D-Ribose 5-phosphate <=> D-Ribulose 5-phosphate (R01056, EC 5.3.1.6). Catalysed by ribose 5-phosphate isomerase B: ACLA_070000.
Step 6: D-Ribose 5-phosphate + D-Xylulose 5-phosphate <=> Sedoheptulose 7-phosphate + D-Glyceraldehyde 3-phosphate. Sedoheptulose 7-phosphate + D-Glyceraldehyde 3-phosphate <=> D-Ribose 5-phosphate + D-Xylulose 5-phosphate (R01641, EC 2.2.1.1). Catalysed by transketolase: ACLA_021930.
Step 7: Sedoheptulose 7-phosphate + D-Glyceraldehyde 3-phosphate <=> D-Erythrose 4-phosphate + D-Fructose 6-phosphate (R08575, EC 2.2.1.2). Catalysed by transaldolase: ACLA_011340.
Step 8: D-Erythrose 4-phosphate + D-Xylulose 5-phosphate <=> D-Fructose 6-phosphate + D-Glyceraldehyde 3-phosphate. D-Fructose 6-phosphate + D-Glyceraldehyde 3-phosphate <=> D-Erythrose 4-phosphate + D-Xylulose 5-phosphate (R01067, EC 2.2.1.1). Catalysed by transketolase: ACLA_021930.
Step 9: D-Fructose 6-phosphate <=> alpha-D-Glucose 6-phosphate. alpha-D-Glucose 6-phosphate <=> D-Fructose 6-phosphate (R13199, EC 5.3.1.9). Catalysed by glucose-6-phosphate isomerase: ACLA_068850.
Step 10: alpha-D-Glucose 6-phosphate <=> beta-D-Glucose 6-phosphate (R02739, EC 5.1.3.15, 5.3.1.9). Catalysed by glucose-6-phosphate 1-epimerase: ACLA_048260; glucose-6-phosphate isomerase: ACLA_068850.

[Valine/isoleucine biosynthesis, pyruvate => valine / 2-oxobutanoate => isoleucine (module M00019, complete in this genome)]
Step 1: Pyruvate <=> (S)-2-Acetolactate. (S)-2-Acetolactate + CO2 <=> 2 Pyruvate (R00226, EC 2.2.1.6). Catalysed by acetolactate synthase I/II/III large subunit: ACLA_038210, ACLA_098730; acetolactate synthase I/III small subunit: ACLA_046530.
Step 2: (S)-2-Acetolactate <=> 3-Hydroxy-3-methyl-2-oxobutanoic acid (R05071, EC 1.1.1.86). Catalysed by ketol-acid reductoisomerase: ACLA_041940.
Step 3: 3-Hydroxy-3-methyl-2-oxobutanoic acid => (R)-2,3-Dihydroxy-3-methylbutanoate. (R)-2,3-Dihydroxy-3-methylbutanoate + NADP+ <=> 3-Hydroxy-3-methyl-2-oxobutanoic acid + NADPH + H+ (R04440, EC 1.1.1.86). Catalysed by ketol-acid reductoisomerase: ACLA_041940.
- Alternative to steps 2-3: (S)-2-Acetolactate => (R)-2,3-Dihydroxy-3-methylbutanoate. (R)-2,3-Dihydroxy-3-methylbutanoate + NADP+ <=> (S)-2-Acetolactate + NADPH + H+ (R04439, EC 1.1.1.86). Catalysed by ketol-acid reductoisomerase: ACLA_041940.
Step 4: (R)-2,3-Dihydroxy-3-methylbutanoate <=> 3-Methyl-2-oxobutanoic acid. (R)-2,3-Dihydroxy-3-methylbutanoate <=> 3-Methyl-2-oxobutanoic acid + H2O (R04441, EC 4.2.1.9). Catalysed by dihydroxy-acid dehydratase: ACLA_031070, ACLA_073390.
Step 5: 3-Methyl-2-oxobutanoic acid <=> L-Valine. L-Valine + 2-Oxoglutarate <=> 3-Methyl-2-oxobutanoic acid + L-Glutamate (R01214, EC 2.6.1.42). Catalysed by branched-chain amino acid aminotransferase: ACLA_032830, ACLA_045480, ACLA_061410, ACLA_069440, ACLA_093740.
Step 6: New starting compound: 2-Oxobutanoate <=> (S)-2-Aceto-2-hydroxybutanoate. Pyruvate + 2-Oxobutanoate <=> (S)-2-Aceto-2-hydroxybutanoate + CO2 (R08648, EC 2.2.1.6). Catalysed by acetolactate synthase I/II/III large subunit: ACLA_038210, ACLA_098730; acetolactate synthase I/III small subunit: ACLA_046530.
Step 7: (S)-2-Aceto-2-hydroxybutanoate <=> (R)-3-Hydroxy-3-methyl-2-oxopentanoate (R05069, EC 1.1.1.86). Catalysed by ketol-acid reductoisomerase: ACLA_041940.
Step 8: (R)-3-Hydroxy-3-methyl-2-oxopentanoate => (R)-2,3-Dihydroxy-3-methylpentanoate. (R)-2,3-Dihydroxy-3-methylpentanoate + NADP+ <=> (R)-3-Hydroxy-3-methyl-2-oxopentanoate + NADPH + H+ (R05068, EC 1.1.1.86). Catalysed by ketol-acid reductoisomerase: ACLA_041940.
Step 9: (R)-2,3-Dihydroxy-3-methylpentanoate <=> (S)-3-Methyl-2-oxopentanoic acid. (R)-2,3-Dihydroxy-3-methylpentanoate <=> (S)-3-Methyl-2-oxopentanoic acid + H2O (R05070, EC 4.2.1.9). Catalysed by dihydroxy-acid dehydratase: ACLA_031070, ACLA_073390.
Step 10: (S)-3-Methyl-2-oxopentanoic acid <=> L-Isoleucine. L-Isoleucine + 2-Oxoglutarate <=> (S)-3-Methyl-2-oxopentanoic acid + L-Glutamate (R02199, EC 2.6.1.42). Catalysed by branched-chain amino acid aminotransferase: ACLA_032830, ACLA_045480, ACLA_061410, ACLA_069440, ACLA_093740.

[Histidine biosynthesis, PRPP => histidine (module M00026, complete in this genome)]
Step 1: 5-Phospho-alpha-D-ribose 1-diphosphate <=> 1-(5-Phospho-D-ribosyl)-ATP. 1-(5-Phospho-D-ribosyl)-ATP + Diphosphate <=> ATP + 5-Phospho-alpha-D-ribose 1-diphosphate (R01071, EC 2.4.2.17). Catalysed by ATP phosphoribosyltransferase: ACLA_006200.
Step 2: 1-(5-Phospho-D-ribosyl)-ATP <=> Phosphoribosyl-AMP. 1-(5-Phospho-D-ribosyl)-ATP + H2O <=> Phosphoribosyl-AMP + Diphosphate (R04035, EC 3.6.1.31). Catalysed by phosphoribosyl-ATP pyrophosphohydrolase / phosphoribosyl-AMP cyclohydrolase / histidinol dehydrogenase: ACLA_020860.
Step 3: Phosphoribosyl-AMP <=> 5-(5-Phospho-D-ribosylaminoformimino)-1-(5-phosphoribosyl)-imidazole-4-carboxamide. Phosphoribosyl-AMP + H2O <=> 5-(5-Phospho-D-ribosylaminoformimino)-1-(5-phosphoribosyl)-imidazole-4-carboxamide (R04037, EC 3.5.4.19). Catalysed by phosphoribosyl-ATP pyrophosphohydrolase / phosphoribosyl-AMP cyclohydrolase / histidinol dehydrogenase: ACLA_020860.
Step 4: 5-(5-Phospho-D-ribosylaminoformimino)-1-(5-phosphoribosyl)-imidazole-4-carboxamide <=> N-(5'-Phospho-D-1'-ribulosylformimino)-5-amino-1-(5''-phospho-D-ribosyl)-4-imidazolecarboxamide (R04640, EC 5.3.1.16). Catalysed by phosphoribosylformimino-5-aminoimidazole carboxamide ribotide isomerase: ACLA_009500.
Step 5: N-(5'-Phospho-D-1'-ribulosylformimino)-5-amino-1-(5''-phospho-D-ribosyl)-4-imidazolecarboxamide <=> D-erythro-1-(Imidazol-4-yl)glycerol 3-phosphate. N-(5'-Phospho-D-1'-ribulosylformimino)-5-amino-1-(5''-phospho-D-ribosyl)-4-imidazolecarboxamide + L-Glutamine <=> D-erythro-1-(Imidazol-4-yl)glycerol 3-phosphate + 1-(5'-Phosphoribosyl)-5-amino-4-imidazolecarboxamide + L-Glutamate (R04558, EC 4.3.2.10). Catalysed by imidazole glycerol-phosphate synthase: ACLA_068080.
